EMBL GEMs Corynebacterium argentoratense DSM 44202: Transport, extracellular
Organism: Corynebacterium argentoratense DSM 44202
39 reactions and 19 genes.
The model file names no subsystems; reactions are grouped by the subsystem or pathway that their identifiers have in BiGG, VMH, KEGG or MetaCyc, so a group may be only a fragment of its pathway.

1. 4 aminobutyrate reversible transport in via proton symport
   4-Aminobutanoate [extracellular space] + H+ [extracellular space] <-> 4-Aminobutanoate [cytosol] + H+ [cytosol]
   Genes: CARG_RS03600 [WP_041746954_1]

2. Acetoacetate transport via proton symport
   Acetoacetate [extracellular space] + H+ [extracellular space] <-> Acetoacetate [cytosol] + H+ [cytosol]
   Genes: CARG_RS07545 [WP_041747697_1]

3. Acetaldehyde reversible transport
   Acetaldehyde [extracellular space] <-> Acetaldehyde [cytosol]
   Genes: none (spontaneous)

4. L alanine reversible transport via proton symport
   L-Alanine [extracellular space] + H+ [extracellular space] <-> L-Alanine [cytosol] + H+ [cytosol]
   Genes: WP_041747568.1 or WP_081761661.1

5. Alanine-Sodium symporter
   L-Alanine [extracellular space] + Sodium [extracellular space] -> L-Alanine [cytosol] + Sodium [cytosol]
   Genes: WP_081761661.1

6. L arganine reversible transport via proton symport
   L-Arginine [extracellular space] + H+ [extracellular space] -> L-Arginine [cytosol] + H+ [cytosol]
   Genes: WP_081761687.1

7. L-asparate transport via proton symport (3 H)
   L-Aspartate [extracellular space] + 3 H+ [extracellular space] -> L-Aspartate [cytosol] + 3 H+ [cytosol]
   Genes: CARG_RS04700 [WP_020976258_1]

8. Butyrate transport via proton symport, reversible
   Butyrate (n-C4:0) [extracellular space] + H+ [extracellular space] <-> Butyrate (n-C4:0) [cytosol] + H+ [cytosol]
   Genes: CARG_RS07545 [WP_041747697_1]

9. Benzoate transport (diffusion)
   Benzoate [extracellular space] <-> Benzoate [cytosol]
   Genes: none (spontaneous)

10. Choline transport via proton symport
   Choline [extracellular space] + H+ [extracellular space] <-> Choline [cytosol] + H+ [cytosol]

11. CO2 transporter via diffusion
   CO2 [extracellular space] <-> CO2 [cytosol]
   Genes: none (spontaneous)

12. Deoxyadenosine transport in via proton symport
   Deoxyadenosine [extracellular space] + H+ [extracellular space] -> Deoxyadenosine [cytosol] + H+ [cytosol]
   Genes: CARG_RS06380 [WP_020976591_1]

13. D lactate transport via proton symport
   H+ [extracellular space] + D-Lactate [extracellular space] <-> H+ [cytosol] + D-Lactate [cytosol]
   Genes: CARG_RS03780 [WP_020976074_1]

14. Deoxyribose transport via ABC system
   ATP [cytosol] + H2O [cytosol] + Deoxyribose [extracellular space] -> ADP [cytosol] + H+ [cytosol] + Phosphate [cytosol] + Deoxyribose [cytosol]

15. Fumarate transport via proton symport (3 H)
   Fumarate [extracellular space] + 3 H+ [extracellular space] -> Fumarate [cytosol] + 3 H+ [cytosol]
   Genes: CARG_RS04700 [WP_020976258_1]

16. Glycolate transport via proton symport, reversible
   Glycolate [extracellular space] + H+ [extracellular space] <-> Glycolate [cytosol] + H+ [cytosol]
   Genes: CARG_RS03780 [WP_020976074_1]

17. Glycine reversible transport via proton symport
   Glycine [extracellular space] + H+ [extracellular space] <-> Glycine [cytosol] + H+ [cytosol]
   Genes: WP_081761661.1

18. Guanosine transport in via proton symport
   Guanosine [extracellular space] + H+ [extracellular space] -> Guanosine [cytosol] + H+ [cytosol]
   Genes: CARG_RS06380 [WP_020976591_1]

19. Guanine reversible transport via proton symport
   Guanine [extracellular space] + H+ [extracellular space] -> Guanine [cytosol] + H+ [cytosol]
   Genes: CARG_RS02275 [WP_020975771_1]

20. H2O transport via diffusion
   H2O [extracellular space] <-> H2O [cytosol]
   Genes: none (spontaneous)

21. H2St
   Hydrogen sulfide [extracellular space] <-> Hydrogen sulfide [cytosol]
   Genes: none (spontaneous)

22. Hypoxanthine reversible transport via proton symport
   H+ [extracellular space] + Hypoxanthine [extracellular space] -> H+ [cytosol] + Hypoxanthine [cytosol]
   Genes: CARG_RS02275 [WP_020975771_1]

23. Potassium reversible transport  via proton symport
   H+ [extracellular space] + Potassium [extracellular space] -> H+ [cytosol] + Potassium [cytosol]
   Genes: CARG_RS08330 [WP_021012198_1]

24. L lactate reversible transport via proton symport
   H+ [extracellular space] + L-Lactate [extracellular space] <-> H+ [cytosol] + L-Lactate [cytosol]
   Genes: CARG_RS03780 [WP_020976074_1]

25. L lysine reversible transport via proton symport
   H+ [extracellular space] + L-Lysine [extracellular space] -> H+ [cytosol] + L-Lysine [cytosol]
   Genes: CARG_RS01320 [WP_020975585_1]

26. Malate transport via proton symport (3 H)
   3 H+ [extracellular space] + L-Malate [extracellular space] -> 3 H+ [cytosol] + L-Malate [cytosol]
   Genes: CARG_RS04700 [WP_020976258_1]

27. Nicotinic acid transport
   Nicotinate [extracellular space] -> Nicotinate [cytosol]

28. Sodium proton antiporter  HNA is 11
   Sodium [cytosol] + H+ [extracellular space] -> H+ [cytosol] + Sodium [extracellular space]
   Genes: CARG_RS00560 [WP_020975435_1] or CARG_RS09235 [WP_021012383_1] or WP_041747209.1 or WP_081761691.1

29. Ammonia reversible transport
   Ammonium [extracellular space] <-> Ammonium [cytosol]
   Genes: none (spontaneous)

30. NO transport (diffusion)
   Nitric oxide [extracellular space] <-> Nitric oxide [cytosol]

31. O2 transport  diffusion
   O2 [extracellular space] <-> O2 [cytosol]
   Genes: none (spontaneous)

32. Pantothenate reversible transport via proton symport
   H+ [extracellular space] + (R)-Pantothenate [extracellular space] <-> H+ [cytosol] + (R)-Pantothenate [cytosol]
   Genes: CARG_RS02335 [WP_020975783_1]

33. L proline reversible transport via proton symport
   H+ [extracellular space] + L-Proline [extracellular space] <-> H+ [cytosol] + L-Proline [cytosol]
   Genes: putP [WP_020976523_1]

34. Na+/Proline-L symporter
   Sodium [extracellular space] + L-Proline [extracellular space] -> Sodium [cytosol] + L-Proline [cytosol]
   Genes: putP [WP_020976523_1]

35. Spermidine transport out via proton antiport
   Spermidine [cytosol] + H+ [extracellular space] -> H+ [cytosol] + Spermidine [extracellular space]
   Genes: WP_041746959.1

36. Succintate transport via proton symport (3 H)
   3 H+ [extracellular space] + Succinate [extracellular space] -> 3 H+ [cytosol] + Succinate [cytosol]
   Genes: CARG_RS04700 [WP_020976258_1]

37. Succinate transport via proton symport
   H+ [extracellular space] + Succinate [extracellular space] <-> H+ [cytosol] + Succinate [cytosol]
   Genes: CARG_RS05780 [WP_020976467_1]

38. Urea transport via facilitate diffusion
   Urea [extracellular space] <-> Urea [cytosol]

39. Xanthosine transport in via proton symport
   H+ [extracellular space] + Xanthosine [extracellular space] <-> H+ [cytosol] + Xanthosine [cytosol]
   Genes: CARG_RS06380 [WP_020976591_1]

Genes: CARG_RS03600, CARG_RS07545, WP_041747568.1, WP_081761661.1, WP_081761687.1, CARG_RS04700, CARG_RS06380, CARG_RS03780, CARG_RS02275, CARG_RS08330, CARG_RS01320, CARG_RS00560, CARG_RS09235, WP_041747209.1, WP_081761691.1, CARG_RS02335, putP, WP_041746959.1, CARG_RS05780